One subsystem of Generic genome-scale metabolic model of Homo sapiens (vttresearch/Comp2GPR), a genome-scale metabolic model of Homo sapiens: 58 reactions and 46 genes.
The model file names no subsystems; reactions are grouped by the subsystem or pathway that their identifiers have in BiGG, VMH, KEGG or MetaCyc, so a group may be only a fragment of its pathway.

1. D-Proline Oxidase, Perixosomal, EC 1.4.3.3
   D-proline + FAD => 1-pyrroline-2-carboxylate + FADH2 + H+  (peroxisome)
   Genes: DAO
   Evidence: PMID 16141519

2. N4-Acetylaminobutanal:NAD+ Oxidoreductase, Mitochondrial, EC 1.2.1.88
   H2O + N4-acetylaminobutanal + NAD+ => 4-acetamidobutanoate + 2 H+ + NADH  (mitochondria)
   Genes: ALDH2 or ALDH1B1 or ALDH4A1

3. prolyl 4-hydroxylase (AKG), EC 1.14.11.2
   AKG + O2 + proline => CO2 + succinate + trans-4-hydroxy-L-proline  (endoplasmic reticulum)
   Genes: (P4HA1 and P4HB) or (P4HA2 and P4HB)
   Evidence: PMID 12714038, 2543975, 3034602

4. L-Arginine, NADPH:Oxygen Oxidoreductase (Nitric-Oxide-Forming), EC 1.14.13.39
   arginine + 2 NADPH + 2 O2 => citrulline + 2 H2O + 2 NADP+ + NO  (cytosol)
   Genes: NOS2 or NOS1 or NOS3
   Evidence: PMID 11125020, 7515853

5. L-Citrulline:L-aspartate ligase (AMP-forming), EC 6.3.4.5
   aspartate + ATP + citrulline => AMP + argininosuccinate + H+ + PPi  (cytosol)
   Genes: ASS1
   Evidence: PMID 12055339, 518841, 6194510, 650761, 652976, 7776957

6. 2-(Nomega-L-arginino)succinate arginine-lyase (fumarate-forming), EC 4.3.2.1
   arginine + fumarate <=> argininosuccinate  (cytosol)
   Genes: ASL
   Evidence: PMID 11092456, 12055339

7. L-Arginine iminohydrolase, EC 3.5.3.6
   arginine + H2O => citrulline + H+ + NH3  (cytosol)

8. HCO3-:L-glutamine amido-ligase (ADP-forming, carbamate-phosphorylating), EC 6.3.5.5
   2 ATP + glutamine + H2O + HCO3- => 2 ADP + carbamoyl-phosphate + glutamate + 2 H+ + Pi  (cytosol)
   Genes: CAD
   Evidence: PMID 2472341, 29209, 8089153

9. adenosylmethionine decarboxylase (SAM), EC 4.1.1.50
   H+ + SAM => CO2 + S-adenosylmethioninamine  (cytosol)
   Genes: AMD1
   Evidence: PMID 1764068

10. S-adenosylmethioninamine:putrescine 3-aminopropyltransferase, EC 2.5.1.16
   putrescine + S-adenosylmethioninamine => 5-methylthioadenosine + H+ + spermidine  (cytosol)
   Genes: SRM
   Evidence: PMID 2730590, 3109311

11. S-methyl-5'-thioadenosine:phosphate S-methyl-5-thio-alpha-D-ribosyl-transferase, EC 2.4.2.28
   5-methylthioadenosine + Pi => adenine + methylthioribose-1p  (cytosol)
   Genes: MTAP
   Evidence: PMID 1903946, 415762, 5378381, 7732755

12. 5-methylthio-5-deoxy-D-ribose-1-phosphate ketol-isomerase, EC 5.3.1.23
   methylthioribose-1p => S-methyl-5-thio-D-ribulose-1-phosphate  (cytosol)
   Genes: MRI1

13. S-methyl-5-thio-D-ribulose-1-phosphate hydro-lyase, EC 4.2.1.109
   S-methyl-5-thio-D-ribulose-1-phosphate => 2,3-diketo-5-methylthiopentyl-1-phosphate + H2O  (cytosol)
   Genes: APIP

14. 2, 3-Diketo-5-Methylthio-1-Phosphopentane Degradation Reaction
   2,3-diketo-5-methylthiopentyl-1-phosphate + H2O + O2 => 4-methylthio-2-oxobutanoic acid + formate + 2 H+ + Pi  (cytosol)
   Evidence: PMID 2543672

15. 4-methylthio-2-oxobutanoic acid to glutamate conversion
   4-methylthio-2-oxobutanoic acid + glutamine + 2 H+ => glutamate + methionine  (cytosol)

16. Acireductone Synthase, EC 3.1.3.77
   2,3-diketo-5-methylthiopentyl-1-phosphate + H2O => 1,2-dihydroxy-5-(methylthio)pent-1-en-3-one + Pi  (cytosol)
   Genes: ENOPH1
   Evidence: PMID 21749716

17. Acireductone Dixoygenase 1, EC 1.13.11.54
   1,2-dihydroxy-5-(methylthio)pent-1-en-3-one + O2 => 4-methylthio-2-oxobutanoic acid + formate + 2 H+  (cytosol)
   Genes: ADI1
   Evidence: PMID 21749716

18. diamine N-acetyltransferase (N1-acetylspermidine), EC 2.3.1.57
   CoA + H+ + N1-acetylspermidine <=> acetyl-CoA + spermidine  (cytosol)
   Genes: SAT1 or SAT2
   Evidence: PMID 10978316

19. N8-acetylspermidine to spermidine conversion
   CoA + H+ + N8-acetylspermidine <=> acetyl-CoA + spermidine  (cytosol)

20. acetyl-CoA:putrescine N-acetyltransferase, EC 2.3.1.57
   acetyl-CoA + putrescine => CoA + H+ + N-acetylputrescine  (cytosol)
   Genes: SAT1 or SAT2

21. N-Acetylputrescine:oxygen oxidoreductase(deaminating)(flavin-containing), EC 1.4.3.4
   H2O + N-acetylputrescine + O2 => H+ + H2O2 + N4-acetylaminobutanal + NH3  (cytosol)
   Genes: AOC1 or MAOB or AOC3 or AOC2 or MAOA

22. N4-Acetylaminobutanal:NAD+ oxidoreductase, EC 1.2.1.3
   H2O + N4-acetylaminobutanal + NAD+ => 4-acetamidobutanoate + 2 H+ + NADH  (cytosol)
   Genes: ALDH3A2 or ALDH2 or ALDH1B1 or ALDH9A1 or ALDH7A1

23. L-arginine,NADPH:oxygen oxidoreductase (N-(omega)-hydroxyarginine-forming), EC 1.14.13.39
   arginine + H+ + NADPH + O2 <=> H2O + N-(omega)-hydroxyarginine + NADP+  (cytosol)
   Genes: NOS2 or NOS1 or NOS3
   Evidence: PMID 11125020, 7515853

24. N-(omega)-Hydroxyarginine,NADPH:oxygen oxidoreductase (nitric-oxide-forming), EC 1.14.13.39
   2 N-(omega)-hydroxyarginine + NADPH + 2 O2 => 2 citrulline + H+ + 2 H2O + NADP+ + 2 NO  (cytosol)
   Genes: NOS2 or NOS1 or NOS3

25. L-arginine carboxy-lyase (agmatine-forming), EC 4.1.1.19
   arginine + H+ => agmatine + CO2  (mitochondria)
   Evidence: PMID 10800966, 14738999

26. Agmatine amidinohydrolase, EC 3.5.3.11
   agmatine + H2O => putrescine + urea  (mitochondria)
   Genes: AGMAT
   Evidence: PMID 11804860, 14648699

27. succinate-semialdehyde:NAD+ oxidoreductase, EC 1.2.1.24, 1.2.1.16
   H2O + NAD+ + succinate semialdehyde => 2 H+ + NADH + succinate  (mitochondria)
   Genes: ALDH5A1
   Evidence: PMID 3190233, 656447, 7616245, 7814412

28. succinate-semialdehyde:NADP+ oxidoreductase, EC 1.2.1.16
   H2O + NADP+ + succinate semialdehyde => 2 H+ + NADPH + succinate  (mitochondria)
   Evidence: PMID 4066712, 7814412

29. 4-aminobutanal:NAD+ 1-oxidoreductase, EC 1.2.1.3, 1.2.1.19
   4-aminobutanal + H2O + NAD+ => 4-aminobutyrate + 2 H+ + NADH  (mitochondria)
   Genes: ALDH3A2 or ALDH2 or ALDH1B1 or ALDH9A1 or ALDH7A1
   Evidence: PMID 2925663, 8155713, 8269919, 8786138, 9417993

30. diamine N-acetyltransferase (N1-acetylspermidine), EC 2.3.1.57
   CoA + H+ + N1-acetylspermidine <=> acetyl-CoA + spermidine  (peroxisome)
   Genes: SAT1 or SAT2
   Evidence: PMID 10978316

31. N1-acetylspermine:oxygen oxidoreductase (3-acetamidopropanal-forming), EC 1.5.3.13, 1.5.3.16
   H2O + N1-acetylspermine + O2 => acetamidopropanal + H2O2 + spermidine  (cytosol)
   Genes: SMOX or PAOX
   Evidence: PMID 11454677, 9359869, 9359869, 11454677, 11454677, 9359869, 11454677, 9359869, 11454677, 9359869, 11454677, 9359869, 9359869, 11454677, 11454677, 9359869, 9359869, 11454677, 11454677, 9359869

32. N1-acetylspermidine:oxygen oxidoreductase (3-acetamidopropanal-forming), EC 1.5.3.13, 1.5.3.16
   H2O + N1-acetylspermidine + O2 => acetamidopropanal + H2O2 + putrescine  (cytosol)
   Genes: SMOX or PAOX
   Evidence: PMID 11454677, 9359869, 11454677, 9359869, 9359869, 11454677, 11454677, 9359869, 9359869, 11454677, 11454677, 9359869, 11454677, 9359869, 11454677, 9359869, 9359869, 11454677, 11454677, 9359869

33. Putrescine:oxygen oxidoreductase (deaminating), EC 1.4.3.22
   H2O + O2 + putrescine => 4-aminobutanal + H+ + H2O2 + NH3  (cytosol)
   Genes: AOC1 or AOC2

34. 4-aminobutanal:NAD+ 1-oxidoreductase, EC 1.2.1.19
   4-aminobutanal + H2O + NAD+ => 4-aminobutyrate + 2 H+ + NADH  (cytosol)
   Genes: ALDH9A1

35. Hydrolysis of Glycylproline, EC 3.4.13.9
   H2O + L-Prolinylglycine => glycine + proline  (cytosol)
   Genes: PEPD
   Evidence: PMID 15552267

36. L-Proline,2-oxoglutarate:oxygen oxidoreductase (4-hydroxylating), EC 1.14.11.2
   AKG + O2 + proline => CO2 + succinate + trans-4-hydroxy-L-proline  (cytosol)
   Genes: P4HA2 or P4HA1 or P4HA3

37. trans-4-Hydroxy-L-proline:NAD+ 5-oxidoreductase, EC 1.5.1.2
   NAD+ + trans-4-hydroxy-L-proline => 2 H+ + L-1-pyrroline-3-hydroxy-5-carboxylate + NADH  (cytosol)
   Genes: PYCR3 or PYCR2 or PYCR1
   Evidence: PMID 12514185, 3768405, 6250440, 675382

38. trans-4-Hydroxy-L-proline:NADP+ 5-oxidoreductase, EC 1.5.1.2
   NADP+ + trans-4-hydroxy-L-proline => 2 H+ + L-1-pyrroline-3-hydroxy-5-carboxylate + NADPH  (cytosol)
   Genes: PYCR3 or PYCR2 or PYCR1
   Evidence: PMID 12514185, 3768405, 6250440, 675382

39. L-proline:(acceptor) oxidoreductase, EC 1.5.5.2
   FAD + proline => 1-pyrroline-5-carboxylate + FADH2 + H+  (cytosol)
   Genes: PRODH2

40. aldehyde dehydrogenase (1-pyrroline-5-carboxylate), EC 1.2.1.88
   1-pyrroline-5-carboxylate + H+ + H2O <=> L-glutamate 5-semialdehyde  (cytosol)
   Genes: ALDH4A1

41. L-Proline:NADP+ 5-oxidoreductase, EC 1.5.1.2
   1-pyrroline-5-carboxylate + 2 H+ + NADPH => NADP+ + proline  (cytosol)
   Genes: PYCR3 or PYCR2
   Evidence: PMID 12514185, 2722838, 3768405, 6250440

42. L-Proline:NAD+ 5-oxidoreductase, EC 1.5.1.2
   1-pyrroline-5-carboxylate + 2 H+ + NADH => NAD+ + proline  (cytosol)
   Genes: PYCR3 or PYCR2
   Evidence: PMID 12376638, 12514185, 16730026, 3768405, 6250440, 9003320

43. transport of digalactosylceramide (cytosol to lysosome)
   digalactosylceramide [cytosol] <=> digalactosylceramide [lysosome]

44. N2-Acetyl-L-ornithine amidohydrolase, EC 3.5.1.14
   H2O + N-acetylornithine <=> acetate + ornithine  (cytosol)
   Genes: ACY1

45. arylacetamide deacetylase (ecgonine-methyl ester), EC 3.1.1.3
   ecgonine-methyl ester + H2O => ecgonine + H+ + methanol  (endoplasmic reticulum)
   Genes: AADAC

46. glucose-6-phosphatase (carbamoyl-phosphate), EC 3.1.3.9
   carbamoyl-phosphate + glucose => CO2 + glucose-6-phosphate + NH3  (endoplasmic reticulum)
   Genes: G6PC2

47. L-Erythro-4-Hydroxyglutamate:2-Oxoglutarate Aminotransferase, EC 2.6.1.1
   AKG + L-erythro-4-hydroxyglutamate => 4-hydroxy-2-oxoglutarate + glutamate  (cytosol)
   Genes: GOT1
   Evidence: PMID 13948827

48. L-Proline:NAD+ 5-oxidoreductase, EC 1.5.1.2
   1-pyrroline-5-carboxylate + 2 H+ + NADH => NAD+ + proline  (mitochondria)
   Genes: PYCR2 or PYCR1

49. L-Proline,2-oxoglutarate:oxygen oxidoreductase (4-hydroxylating), EC 1.14.11.2
   AKG + O2 + proline => CO2 + succinate + trans-4-hydroxy-L-proline  (mitochondria)
   Genes: P4HA2 or P4HA1 or P4HA3

50. trans-4-Hydroxy-L-proline:NAD+ 5-oxidoreductase, EC 1.5.1.2
   NAD+ + trans-4-hydroxy-L-proline => 2 H+ + L-1-pyrroline-3-hydroxy-5-carboxylate + NADH  (mitochondria)
   Genes: PYCR3 or PYCR2 or PYCR1
   Evidence: PMID 12514185, 3768405, 6250440, 675382

51. L-1-pyrroline-3-hydroxy-5-carboxylate:NAD+ oxidoreductase, EC 1.2.1.88
   2 H2O + L-1-pyrroline-3-hydroxy-5-carboxylate + NAD+ => H+ + L-erythro-4-hydroxyglutamate + NADH  (mitochondria)
   Genes: ALDH4A1
   Evidence: PMID 1286669, 15535970, 2211729

52. L-erythro-4-hydroxyglutamate:2-oxoglutarate aminotransferase, EC 2.6.1.1, 2.6.1.23
   AKG + L-erythro-4-hydroxyglutamate => 4-hydroxy-2-oxoglutarate + glutamate  (mitochondria)
   Genes: GOT1 or GOT2

53. L-erythro-4-Hydroxyglutamate:NAD+ oxidoreductase, EC 1.2.1.88
   2 H+ + L-erythro-4-hydroxyglutamate + NADH <=> H2O + L-4-hydroxyglutamate semialdehyde + NAD+  (mitochondria)
   Genes: ALDH4A1

54. aldehyde dehydrogenase (L-1-pyrroline-3-hydroxy-5-carboxylate), EC 1.2.1.88
   H+ + H2O + L-1-pyrroline-3-hydroxy-5-carboxylate <=> L-4-hydroxyglutamate semialdehyde  (mitochondria)
   Genes: ALDH4A1

55. L-1-pyrroline-3-hydroxy-5-carboxylate:NADP+ oxidoreductase, EC 1.2.1.88
   2 H2O + L-1-pyrroline-3-hydroxy-5-carboxylate + NADP+ => H+ + L-erythro-4-hydroxyglutamate + NADPH  (mitochondria)
   Genes: ALDH4A1
   Evidence: PMID 1286669, 2211729

56. trans-4-Hydroxy-L-proline:NADP+ 5-oxidoreductase, EC 1.5.1.2
   NADP+ + trans-4-hydroxy-L-proline => 2 H+ + L-1-pyrroline-3-hydroxy-5-carboxylate + NADPH  (mitochondria)
   Genes: PYCR3 or PYCR2 or PYCR1
   Evidence: PMID 12514185, 3768405, 6250440, 675382

57. L-proline:(acceptor) oxidoreductase, EC 1.5.5.2
   FAD + proline => 1-pyrroline-5-carboxylate + FADH2 + H+  (mitochondria)
   Genes: PRODH or PRODH2
   Evidence: PMID 18506409

58. L-Proline:NADP+ 5-oxidoreductase, EC 1.5.1.2
   1-pyrroline-5-carboxylate + 2 H+ + NADPH => NADP+ + proline  (mitochondria)
   Genes: PYCR2 or PYCR1

Genes: DAO, ALDH2, ALDH1B1, ALDH4A1, P4HA1, P4HB, P4HA2, NOS2, NOS1, NOS3, ASS1, ASL, PYCR3, PYCR2, PYCR1, CAD, AMD1, SRM, ALDH5A1, AGMAT, ALDH3A2, ALDH9A1, ALDH7A1, P4HA3, GOT1, GOT2, MTAP, MRI1, APIP, ENOPH1, ADI1, SAT1, SAT2, SMOX, PAOX, PEPD, ACY1, AOC1, MAOB, AOC3, AOC2, MAOA, PRODH2, PRODH, AADAC, G6PC2

Subsystem: Arginine and proline metabolism